A KEGG organism pathway
Organism: Stigmatella aurantiaca (Prokaryotes > Bacteria > Myxococcota > Stigmatella) (part 3 of 9)
Derived from the reference map by orthology, which does not show that the pathway is active here.

## Reaction sequence 26
(3) (R)-4'-Phosphopantothenoyl-L-cysteine <=> Pantetheine 4'-phosphate. (R)-4'-Phosphopantothenoyl-L-cysteine <=> Pantetheine 4'-phosphate + CO2 (R03269, EC 4.1.1.36). Catalysed by phosphopantothenoylcysteine decarboxylase / phosphopantothenate---cysteine ligase: coaBC.
(4) Pantetheine 4'-phosphate <=> Dephospho-CoA. ATP + Pantetheine 4'-phosphate <=> Diphosphate + Dephospho-CoA (R03035, EC 2.7.7.3). Catalysed by pantetheine-phosphate adenylyltransferase: coaD (STAUR_3856).
(5) Dephospho-CoA <=> CoA. ATP + Dephospho-CoA <=> ADP + CoA (R00130, EC 2.7.1.24). Catalysed by dephospho-CoA kinase: coaE (STAUR_5065).

## Reaction sequence 27
(1) Pimeloyl-[acyl-carrier protein] <=> 8-Amino-7-oxononanoate. Pimeloyl-[acyl-carrier protein] + L-Alanine <=> 8-Amino-7-oxononanoate + Acyl-carrier protein + CO2 (R10124, EC 2.3.1.47). Catalysed by 8-amino-7-oxononanoate synthase: bioF (STAUR_1884).
(2) New starting compound: Pimeloyl-CoA <=> 8-Amino-7-oxononanoate. Pimeloyl-CoA + L-Alanine <=> 8-Amino-7-oxononanoate + CoA + CO2 (R03210, EC 2.3.1.47). Catalysed by 8-amino-7-oxononanoate synthase: bioF.
(3) 8-Amino-7-oxononanoate <=> 7,8-Diaminononanoate. S-Adenosyl-L-methionine + 8-Amino-7-oxononanoate <=> S-Adenosyl-4-methylthio-2-oxobutanoate + 7,8-Diaminononanoate (R03231, EC 2.6.1.62). Catalysed by adenosylmethionine---8-amino-7-oxononanoate aminotransferase: bioA (STAUR_8226).
(4) 7,8-Diaminononanoate <=> Dethiobiotin. ATP + 7,8-Diaminononanoate + CO2 <=> ADP + Orthophosphate + Dethiobiotin (R03182, EC 6.3.3.3). Catalysed by dethiobiotin synthetase: bioD (STAUR_1885).
(5) Dethiobiotin <=> Biotin. Dethiobiotin + Sulfur donor + 2 S-Adenosyl-L-methionine + 2 e- + 2 H+ <=> Biotin + 2 L-Methionine + 2 5'-Deoxyadenosine (R01078, EC 2.8.1.6). Catalysed by biotin synthase: bioB (STAUR_1883).

## Reaction sequence 28
(1) GTP <=> (8S)-3',8-Cyclo-7,8-dihydroguanosine 5'-triphosphate. GTP + S-Adenosyl-L-methionine + Reduced acceptor <=> (8S)-3',8-Cyclo-7,8-dihydroguanosine 5'-triphosphate + 5'-Deoxyadenosine + L-Methionine + Acceptor (R09394, EC 4.1.99.22). Catalysed by GTP 3',8-cyclase: moaA (STAUR_4688).
(2) (8S)-3',8-Cyclo-7,8-dihydroguanosine 5'-triphosphate <=> Precursor Z. (8S)-3',8-Cyclo-7,8-dihydroguanosine 5'-triphosphate + H2O <=> Precursor Z + Diphosphate (R11372, EC 4.6.1.17). Catalysed by cyclic pyranopterin monophosphate synthase: moaC (STAUR_2778).
(3) Precursor Z <=> Molybdopterin. Precursor Z + 2 Thiocarboxy-[sulfur-carrier protein] <=> Molybdopterin + 2 Sulfur-carrier protein (R09395, EC 2.8.1.12). Catalysed by MoaE-MoaD fusion protein: moaDE (STAUR_3291).
(4) Molybdopterin <=> Adenylated molybdopterin. ATP + Molybdopterin <=> Diphosphate + Adenylated molybdopterin (R09726, EC 2.7.7.75). Catalysed by molybdopterin adenylyltransferase: moaB (STAUR_3514).
(5) Adenylated molybdopterin <=> Molybdoenzyme molybdenum cofactor. Adenylated molybdopterin + Molybdate <=> Molybdoenzyme molybdenum cofactor + AMP + H2O (R09735, EC 2.10.1.1). Catalysed by molybdopterin molybdotransferase: moeA (STAUR_0299), STAUR_4663.

## Reaction sequence 29
(1) L-Methionine <=> S-Adenosyl-L-methionine. Orthophosphate + Diphosphate + S-Adenosyl-L-methionine <=> ATP + L-Methionine + H2O (R00177, EC 2.5.1.6). Catalysed by S-adenosylmethionine synthetase: metK (STAUR_7301).
(2) S-Adenosyl-L-methionine <=> S-Adenosyl-L-homocysteine. S-Adenosyl-L-methionine + DNA cytosine <=> S-Adenosyl-L-homocysteine + 5-Methylcytosine in DNA (R04858, EC 2.1.1.37). Catalysed by DNA (cytosine-5)-methyltransferase 1: STAUR_0235, STAUR_2441.
(3) S-Adenosyl-L-homocysteine <=> L-Homocysteine. S-Adenosyl-L-homocysteine + H2O <=> Adenosine + L-Homocysteine (R00192, EC 3.13.2.1). Catalysed by adenosylhomocysteinase: ahcY (STAUR_6282).
(4) L-Serine + L-Homocysteine <=> L-Cystathionine. L-Serine + L-Homocysteine <=> L-Cystathionine + H2O (R01290, EC 4.2.1.22). Catalysed by cystathionine beta-synthase: STAUR_6221.

## Reaction sequence 30
(1) IMP <=> N6-(1,2-Dicarboxyethyl)-AMP. GTP + IMP + L-Aspartate <=> GDP + Orthophosphate + N6-(1,2-Dicarboxyethyl)-AMP (R01135, EC 6.3.4.4). Catalysed by adenylosuccinate synthase: purA (STAUR_3348), STAUR_7939.
(2) N6-(1,2-Dicarboxyethyl)-AMP <=> AMP. N6-(1,2-Dicarboxyethyl)-AMP <=> Fumarate + AMP (R01083, EC 4.3.2.2). Catalysed by adenylosuccinate lyase: purB.
(3) AMP <=> ADP. ATP + AMP <=> 2 ADP (R00127, EC 2.7.4.3). Catalysed by adenylate kinase: adk (STAUR_3758).
(4) ADP <=> ATP. ATP + NDP <=> ADP + Nucleoside triphosphate (R00331, EC 2.7.4.6). Catalysed by nucleoside-diphosphate kinase: ndk.

## Reaction sequence 31
(1) L-Arginine <=> Agmatine. L-Arginine <=> Agmatine + CO2 (R00566, EC 4.1.1.19). Catalysed by arginine decarboxylase: speA (STAUR_3498).
(2) Agmatine <=> Putrescine. Agmatine + H2O <=> Putrescine + Urea (R01157, EC 3.5.3.11). Catalysed by agmatinase: STAUR_4782.
(3) New starting compound: S-Adenosyl-L-methionine <=> S-Adenosylmethioninamine. S-Adenosyl-L-methionine + H+ <=> S-Adenosylmethioninamine + CO2 (R00178, EC 4.1.1.50). Catalysed by S-adenosylmethionine decarboxylase: speD (STAUR_1792).
(4) S-Adenosylmethioninamine + Putrescine <=> Spermidine. S-Adenosylmethioninamine + Putrescine <=> 5'-Methylthioadenosine + Spermidine (R01920, EC 2.5.1.16). Catalysed by spermidine synthase: STAUR_1795.

## Reaction sequence 32
(1) D-Ribulose 5-phosphate <=> D-Arabinose 5-phosphate. D-Arabinose 5-phosphate <=> D-Ribulose 5-phosphate (R01530, EC 5.3.1.13). Catalysed by arabinose-5-phosphate isomerase: gutQ (STAUR_6591).
(2) D-Arabinose 5-phosphate <=> 3-Deoxy-D-manno-octulosonate 8-phosphate. 3-Deoxy-D-manno-octulosonate 8-phosphate + Orthophosphate <=> Phosphoenolpyruvate + D-Arabinose 5-phosphate + H2O (R03254, EC 2.5.1.55). Catalysed by 2-dehydro-3-deoxyphosphooctonate aldolase (KDO 8-P synthase): kdsA (STAUR_1654).
(3) 3-Deoxy-D-manno-octulosonate 8-phosphate <=> 3-Deoxy-D-manno-octulosonate. 3-Deoxy-D-manno-octulosonate 8-phosphate + H2O <=> 3-Deoxy-D-manno-octulosonate + Orthophosphate (R03350, EC 3.1.3.45). Catalysed by 3-deoxy-D-manno-octulosonate 8-phosphate phosphatase (KDO 8-P phosphatase): kdsC (STAUR_1653), STAUR_8110.
(4) 3-Deoxy-D-manno-octulosonate <=> CMP-3-deoxy-D-manno-octulosonate. CTP + 3-Deoxy-D-manno-octulosonate <=> Diphosphate + CMP-3-deoxy-D-manno-octulosonate (R03351, EC 2.7.7.38). Catalysed by 3-deoxy-manno-octulosonate cytidylyltransferase (CMP-KDO synthetase): kdsB (STAUR_1667).

## Reaction sequence 33
(1) Tetrahydrofolate <=> 5,10-Methylenetetrahydrofolate. 5,10-Methylenetetrahydrofolate + Glycine + H2O <=> Tetrahydrofolate + L-Serine (R00945, EC 2.1.2.1). Catalysed by glycine hydroxymethyltransferase: glyA (STAUR_5616).
(2) 5,10-Methylenetetrahydrofolate <=> 5,10-Methenyltetrahydrofolate. 5,10-Methylenetetrahydrofolate + NADP+ <=> 5,10-Methenyltetrahydrofolate + NADPH (R01220, EC 1.5.1.5). Catalysed by methylenetetrahydrofolate dehydrogenase (NADP+) / methenyltetrahydrofolate cyclohydrolase: folD (STAUR_5054), STAUR_7317.
(3) 5,10-Methenyltetrahydrofolate <=> 10-Formyltetrahydrofolate. 5,10-Methenyltetrahydrofolate + H2O <=> 10-Formyltetrahydrofolate + H+ (R01655, EC 3.5.4.9). Catalysed by methylenetetrahydrofolate dehydrogenase (NADP+) / methenyltetrahydrofolate cyclohydrolase: folD, STAUR_7317.
(4) 10-Formyltetrahydrofolate <=> Tetrahydrofolate. Tetrahydrofolate + Formate + ATP <=> ADP + Orthophosphate + 10-Formyltetrahydrofolate (R00943, EC 6.3.4.3). Catalysed by formate--tetrahydrofolate ligase: fhs (STAUR_0237).

## Reaction sequence 34
(1) Sulfate <=> Adenylyl sulfate. ATP + Sulfate <=> Diphosphate + Adenylyl sulfate (R00529, EC 2.7.7.4). Catalysed by sulfate adenylyltransferase subunit 1: cysN (STAUR_2926); sulfate adenylyltransferase subunit 2: cysD (STAUR_2927).
(2) Adenylyl sulfate <=> 3'-Phosphoadenylyl sulfate. ATP + Adenylyl sulfate <=> ADP + 3'-Phosphoadenylyl sulfate (R00509, EC 2.7.1.25). Catalysed by adenylylsulfate kinase: cysC (STAUR_4520), STAUR_8020.
(3) 3'-Phosphoadenylyl sulfate <=> Sulfite. Thioredoxin + 3'-Phosphoadenylyl sulfate <=> Thioredoxin disulfide + Sulfite + Adenosine 3',5'-bisphosphate (R02021, EC 1.8.4.8). Catalysed by phosphoadenosine phosphosulfate reductase: STAUR_2930.
(4) Sulfite <=> Hydrogen sulfide. Hydrogen sulfide + 3 NADP+ + 3 H2O <=> Sulfite + 3 NADPH + 3 H+ (R00858, EC 1.8.1.2). Catalysed by sulfite reductase (NADPH) flavoprotein alpha-component: cysJ (STAUR_2925); sulfite reductase (NADPH) hemoprotein beta-component: cysI (STAUR_2924).

## Reaction sequence 35
(1) Glycine + Lipoylprotein <=> [Protein]-S8-aminomethyldihydrolipoyllysine + CO2 (R03425, EC 1.4.4.2). Catalysed by glycine cleavage system P protein (glycine dehydrogenase): gcvP1 (STAUR_5047).
(2) [Protein]-S8-aminomethyldihydrolipoyllysine + Tetrahydrofolate <=> Dihydrolipoylprotein + 5,10-Methylenetetrahydrofolate + Ammonia (R04125, EC 2.1.2.10). Catalysed by glycine cleavage system T protein (aminomethyltransferase): gcvT (STAUR_5049).
(3) Dihydrolipoylprotein <=> Lipoylprotein. Dihydrolipoylprotein + NAD+ <=> Lipoylprotein + NADH + H+ (R03815, EC 1.8.1.4). Catalysed by dihydrolipoyl dehydrogenase: lpdA.
(4) From the substrate of step 2: Glycine + Tetrahydrofolate <=> Ammonia + 5,10-Methylenetetrahydrofolate. Glycine + Tetrahydrofolate + NAD+ <=> 5,10-Methylenetetrahydrofolate + Ammonia + CO2 + NADH + H+ (R01221, EC 1.4.1.27). Catalysed by glycine cleavage system P protein (glycine dehydrogenase): gcvP1; dihydrolipoyl dehydrogenase: lpdA; glycine cleavage system T protein (aminomethyltransferase): gcvT; glycine cleavage system H protein: gcvH (STAUR_3613), STAUR_5048.

## Reaction sequence 36
(1) 3-Methyl-2-oxobutanoic acid + Acetyl-CoA <=> alpha-Isopropylmalate. alpha-Isopropylmalate + CoA <=> Acetyl-CoA + 3-Methyl-2-oxobutanoic acid + H2O (R01213, EC 2.3.3.13). Catalysed by 2-isopropylmalate synthase: leuA (STAUR_3608).
(2) alpha-Isopropylmalate => (2R,3S)-3-Isopropylmalate. alpha-Isopropylmalate <=> 2-Isopropylmaleate + H2O (R03968, EC 4.2.1.33). Catalysed by 3-isopropylmalate/(R)-2-methylmalate dehydratase large subunit: leuC (STAUR_3607); 3-isopropylmalate/(R)-2-methylmalate dehydratase small subunit: STAUR_3606. Then: (2R,3S)-3-Isopropylmalate <=> 2-Isopropylmaleate + H2O (R04001, EC 4.2.1.33). Catalysed by 3-isopropylmalate/(R)-2-methylmalate dehydratase large subunit: leuC; 3-isopropylmalate/(R)-2-methylmalate dehydratase small subunit: STAUR_3606.
(3) (2R,3S)-3-Isopropylmalate <=> 4-Methyl-2-oxopentanoate. (2R,3S)-3-Isopropylmalate + NAD+ <=> (2S)-2-Isopropyl-3-oxosuccinate + NADH + H+ (R04426, EC 1.1.1.85). Catalysed by 3-isopropylmalate dehydrogenase: leuB (STAUR_3605), STAUR_4874. Then: 4-Methyl-2-oxopentanoate + CO2 <=> (2S)-2-Isopropyl-3-oxosuccinate (R01652). Non-enzymatic.

## Reaction sequence 37 (genes listed for only part of it)
(1) Acetyl-CoA <=> Malonyl-CoA. ATP + Acetyl-CoA + HCO3- <=> ADP + Orthophosphate + Malonyl-CoA (R00742, EC 6.4.1.2). Catalysed by acetyl-CoA carboxylase, biotin carboxylase subunit: pccA (STAUR_1680), accC (STAUR_6253), STAUR_6436; acetyl-CoA carboxylase carboxyl transferase subunit alpha: accA (STAUR_4502); acetyl-CoA carboxylase carboxyl transferase subunit beta: accD (STAUR_3456); acetyl-CoA carboxylase biotin carboxyl carrier protein: STAUR_6252, accB (STAUR_6437).
(2) Malonyl-CoA <=> Malonyl-[acyl-carrier protein]. Malonyl-CoA + Acyl-carrier protein <=> CoA + Malonyl-[acyl-carrier protein] (R01626, EC 2.3.1.39). Catalysed by [acyl-carrier-protein] S-malonyltransferase: STAUR_1573, fabD (STAUR_5621).
(3) From the substrate of step 1: Acetyl-CoA <=> Acetyl-[acyl-carrier protein]. Reaction R01624. No gene is listed for this step.
(4) Acetyl-[acyl-carrier protein] + Malonyl-[acyl-carrier protein] <=> Acetoacetyl-[acp]. Reaction R04355 (STAUR_2765, STAUR_4840, STAUR_5339, fabF, STAUR_6538), as in step 1 of reaction sequence 1.
Alternative to steps 3-4: Acetyl-CoA + Malonyl-[acyl-carrier protein] <=> Acetoacetyl-[acp]. Acetyl-CoA + Malonyl-[acyl-carrier protein] <=> Acetoacetyl-[acp] + CoA + CO2 (R10707, EC 2.3.1.180). Catalysed by 3-oxoacyl-[acyl-carrier-protein] synthase III: fabH (STAUR_0279), STAUR_2744, STAUR_4696, STAUR_5622, STAUR_7812.

## Reaction sequence 38
(1) D-Glucose 1-phosphate <=> dTDP-glucose. dTTP + D-Glucose 1-phosphate <=> Diphosphate + dTDP-glucose (R02328, EC 2.7.7.24). Catalysed by glucose-1-phosphate thymidylyltransferase: rfbA (STAUR_3551).
(2) dTDP-glucose <=> dTDP-4-oxo-6-deoxy-D-glucose. dTDP-glucose <=> dTDP-4-oxo-6-deoxy-D-glucose + H2O (R06513, EC 4.2.1.46). Catalysed by dTDP-glucose 4,6-dehydratase: rfbB (STAUR_3549), STAUR_4027.
(3) dTDP-4-oxo-6-deoxy-D-glucose <=> dTDP-4-dehydro-beta-L-rhamnose (R06514, EC 5.1.3.13). Catalysed by dTDP-4-dehydrorhamnose 3,5-epimerase: rfbC (STAUR_3552).
(4) dTDP-4-dehydro-beta-L-rhamnose <=> dTDP-L-rhamnose. dTDP-L-rhamnose + NADP+ <=> dTDP-4-dehydro-beta-L-rhamnose + NADPH + H+ (R02777, EC 1.1.1.133). Catalysed by dTDP-4-dehydrorhamnose reductase: STAUR_3550.

## Reaction sequence 39
(1) Octanoyl-[acp] <=> [Lipoyl-carrier protein E2]-N6-octanoyl-L-lysine. Octanoyl-[acp] + Lipoyl-carrier protein E2 <=> [Lipoyl-carrier protein E2]-N6-octanoyl-L-lysine + Acyl-carrier protein (R12427, EC 2.3.1.181). Catalysed by lipoyl(octanoyl) transferase: lipB (STAUR_4666).
(2) [Lipoyl-carrier protein E2]-N6-octanoyl-L-lysine <=> Enzyme N6-(dihydrolipoyl)lysine. [Lipoyl-carrier protein E2]-N6-octanoyl-L-lysine + [Fe-S] cluster scaffold protein carrying a [4Fe-4S]2+ cluster + 2 S-Adenosyl-L-methionine + 2 Reduced [2Fe-2S] ferredoxin + 8 H+ <=> Enzyme N6-(dihydrolipoyl)lysine + [Fe-S] cluster scaffold protein + 2 Hydrogen sulfide + 4 Fe2+ + 2 L-Methionine + 2 5'-Deoxyadenosine + 2 Oxidized [2Fe-2S] ferredoxin (R12423, EC 2.8.1.8). Catalysed by lipoyl synthase: lipA (STAUR_4669).
(3) From the substrate of step 1: Octanoyl-[acp] <=> [Glycine cleavage system H]-N6-octanoyl-L-lysine. Octanoyl-[acp] + Glycine cleavage system H <=> [Glycine cleavage system H]-N6-octanoyl-L-lysine + Acyl-carrier protein (R12428, EC 2.3.1.181). Catalysed by lipoyl(octanoyl) transferase: lipB.
(4) [Glycine cleavage system H]-N6-octanoyl-L-lysine <=> Dihydrolipoylprotein. [Glycine cleavage system H]-N6-octanoyl-L-lysine + [Fe-S] cluster scaffold protein carrying a [4Fe-4S]2+ cluster + 2 S-Adenosyl-L-methionine + 2 Reduced [2Fe-2S] ferredoxin + 8 H+ <=> Dihydrolipoylprotein + [Fe-S] cluster scaffold protein + 2 Hydrogen sulfide + 4 Fe2+ + 2 L-Methionine + 2 5'-Deoxyadenosine + 2 Oxidized [2Fe-2S] ferredoxin (R12424, EC 2.8.1.8). Catalysed by lipoyl synthase: lipA.

## Reaction sequence 40
(1) L-Ornithine <=> L-Glutamate 5-semialdehyde. L-Ornithine + 2-Oxoglutarate <=> L-Glutamate 5-semialdehyde + L-Glutamate (R00667, EC 2.6.1.13). Catalysed by ornithine--oxo-acid transaminase: STAUR_1193.
(2) L-Glutamate 5-semialdehyde <=> (S)-1-Pyrroline-5-carboxylate. L-Glutamate 5-semialdehyde <=> (S)-1-Pyrroline-5-carboxylate + H2O (R03314). Non-enzymatic.
(3) (S)-1-Pyrroline-5-carboxylate <=> L-Proline. L-Proline + NAD+ <=> (S)-1-Pyrroline-5-carboxylate + NADH + H+ (R01248, EC 1.5.1.2). Catalysed by pyrroline-5-carboxylate reductase: proC (STAUR_4960). Alternatively: L-Proline + NADP+ <=> (S)-1-Pyrroline-5-carboxylate + NADPH + H+ (R01251, EC 1.5.1.2). Catalysed by pyrroline-5-carboxylate reductase: proC.
(4) L-Proline <=> (S)-1-Pyrroline-5-carboxylate. L-Proline + Quinone <=> (S)-1-Pyrroline-5-carboxylate + Hydroquinone (R01253, EC 1.5.5.2). Catalysed by proline dehydrogenase: STAUR_0306.

## Reaction sequence 41
(1) 3-Phospho-D-glycerate <=> 3-Phosphonooxypyruvate. 3-Phospho-D-glycerate + NAD+ <=> 3-Phosphonooxypyruvate + NADH + H+ (R01513, EC 1.1.1.95). Catalysed by D-3-phosphoglycerate dehydrogenase / 2-oxoglutarate reductase: serA (STAUR_1452).
(2) 3-Phosphonooxypyruvate <=> O-Phospho-L-serine. O-Phospho-L-serine + 2-Oxoglutarate <=> 3-Phosphonooxypyruvate + L-Glutamate (R04173, EC 2.6.1.52). Catalysed by phosphoserine aminotransferase: serC (STAUR_5720).
(3) O-Phospho-L-serine <=> L-Serine. O-Phospho-L-serine + H2O <=> L-Serine + Orthophosphate (R00582, EC 3.1.3.3). Catalysed by phosphoserine phosphatase: serB (STAUR_0166).

## Reaction sequence 42
(1) Dimethylallyl diphosphate + Isopentenyl diphosphate <=> Geranyl diphosphate. Dimethylallyl diphosphate + Isopentenyl diphosphate <=> Diphosphate + Geranyl diphosphate (R01658, EC 2.5.1.1). Catalysed by geranylgeranyl diphosphate synthase, type I: STAUR_7081; geranylgeranyl diphosphate synthase, type II: STAUR_4151, crtE (STAUR_5426), STAUR_7942.
(2) Geranyl diphosphate + Isopentenyl diphosphate <=> trans,trans-Farnesyl diphosphate. Geranyl diphosphate + Isopentenyl diphosphate <=> Diphosphate + trans,trans-Farnesyl diphosphate (R02003, EC 2.5.1.10). Catalysed by geranylgeranyl diphosphate synthase, type I: STAUR_7081; geranylgeranyl diphosphate synthase, type II: STAUR_4151, crtE, STAUR_7942.
(3) trans,trans-Farnesyl diphosphate + Isopentenyl diphosphate <=> Geranylgeranyl diphosphate. trans,trans-Farnesyl diphosphate + Isopentenyl diphosphate <=> Diphosphate + Geranylgeranyl diphosphate (R02061, EC 2.5.1.29). Catalysed by geranylgeranyl diphosphate synthase, type I: STAUR_7081; geranylgeranyl diphosphate synthase, type II: STAUR_4151, crtE, STAUR_7942.

## Reaction sequence 43
(1) L-Glutamate <=> L-Glutamyl 5-phosphate. ATP + L-Glutamate <=> ADP + L-Glutamyl 5-phosphate (R00239, EC 2.7.2.11). Catalysed by glutamate 5-kinase: proB (STAUR_2111).
(2) L-Glutamyl 5-phosphate <=> L-Glutamate 5-semialdehyde. L-Glutamate 5-semialdehyde + Orthophosphate + NADP+ <=> L-Glutamyl 5-phosphate + NADPH + H+ (R03313, EC 1.2.1.41). Catalysed by glutamate-5-semialdehyde dehydrogenase: proA (STAUR_1856).
(3) L-Glutamate 5-semialdehyde <=> (S)-1-Pyrroline-5-carboxylate. L-Glutamate 5-semialdehyde <=> (S)-1-Pyrroline-5-carboxylate + H2O (R03314). Non-enzymatic.
(4) (S)-1-Pyrroline-5-carboxylate <=> L-Proline. Reaction R01251 (proC), as in step 3 of reaction sequence 40.

## Reaction sequence 44
(1) Phosphatidate <=> CDP-diacylglycerol. CTP + Phosphatidate <=> Diphosphate + CDP-diacylglycerol (R01799, EC 2.7.7.41). Catalysed by phosphatidate cytidylyltransferase: cdsA (STAUR_3283).
(2) CDP-diacylglycerol <=> Phosphatidylserine. CDP-diacylglycerol + L-Serine <=> CMP + Phosphatidylserine (R01800, EC 2.7.8.8). Catalysed by CDP-diacylglycerol---serine O-phosphatidyltransferase: pssA (STAUR_2239), STAUR_5193.
(3) Phosphatidylserine <=> Phosphatidylethanolamine. Phosphatidylserine <=> Phosphatidylethanolamine + CO2 (R02055, EC 4.1.1.65). Catalysed by phosphatidylserine decarboxylase: psd (STAUR_4224).

## Reaction sequence 45
(1) D-Fructose 6-phosphate <=> D-Mannose 6-phosphate. D-Mannose 6-phosphate <=> D-Fructose 6-phosphate (R00772, EC 5.3.1.8). Catalysed by mannose-6-phosphate isomerase: STAUR_4024.
(2) D-Mannose 6-phosphate <=> D-Mannose 1-phosphate (R01818, EC 5.4.2.8). Catalysed by phosphomannomutase: STAUR_6378; phosphomannomutase / phosphoglucomutase: algC (STAUR_7260).
(3) D-Mannose 1-phosphate <=> GDP-mannose. GTP + D-Mannose 1-phosphate <=> Diphosphate + GDP-mannose (R00885, EC 2.7.7.13). Catalysed by mannose-1-phosphate guanylyltransferase: STAUR_6219; mannose-1-phosphate guanylyltransferase: STAUR_7295.

## Reaction sequence 46
(1) GDP-mannose <=> GDP-4-dehydro-6-deoxy-D-mannose. GDP-mannose <=> GDP-4-dehydro-6-deoxy-D-mannose + H2O (R00888, EC 4.2.1.47). Catalysed by GDPmannose 4,6-dehydratase: gmd (STAUR_6035).
(2) GDP-4-dehydro-6-deoxy-D-mannose <=> GDP-6-deoxy-D-mannose. GDP-6-deoxy-D-mannose + NAD+ <=> GDP-4-dehydro-6-deoxy-D-mannose + NADH + H+ (R03397, EC 1.1.1.281). Catalysed by GDP-4-dehydro-6-deoxy-D-mannose reductase: rmd (STAUR_6036). Alternatively: GDP-6-deoxy-D-mannose + NADP+ <=> GDP-4-dehydro-6-deoxy-D-mannose + NADPH + H+ (R03399, EC 1.1.1.281). Catalysed by GDP-4-dehydro-6-deoxy-D-mannose reductase: rmd.

## Reaction sequence 47
(1) L-Serine <=> O-Acetyl-L-serine. L-Serine + Acetyl-CoA <=> O-Acetyl-L-serine + CoA (R00586, EC 2.3.1.30). Catalysed by serine O-acetyltransferase: STAUR_2347, STAUR_3698.
(2) O-Acetyl-L-serine + Hydrogen sulfide <=> L-Cysteine. O-Acetyl-L-serine + Hydrogen sulfide <=> L-Cysteine + Acetate (R00897, EC 2.5.1.47). Catalysed by cysteine synthase: STAUR_5285, STAUR_7012.

## Reaction sequence 48
(1) L-Glutamate <=> gamma-L-Glutamyl-L-cysteine. ATP + L-Glutamate + L-Cysteine <=> ADP + Orthophosphate + gamma-L-Glutamyl-L-cysteine (R00894, EC 6.3.2.2). Catalysed by glutamate---cysteine ligase: STAUR_0536, STAUR_6477.
(2) gamma-L-Glutamyl-L-cysteine <=> Glutathione. ATP + gamma-L-Glutamyl-L-cysteine + Glycine <=> ADP + Orthophosphate + Glutathione (R00497, EC 6.3.2.3). Catalysed by glutathione synthase: gshB (STAUR_0068).

## Reaction sequence 49 (genes listed for only part of it)
(1) GTP <=> Formamidopyrimidine nucleoside triphosphate. Reaction R00428 (STAUR_5156), as in step 1 of reaction sequence 12.
(2) Formamidopyrimidine nucleoside triphosphate <=> 2,5-Diaminopyrimidine nucleoside triphosphate. Reaction R05046 (STAUR_5156), as in step 2 of reaction sequence 12.
(3) 2,5-Diaminopyrimidine nucleoside triphosphate <=> 2,5-Diamino-6-(5'-triphosphoryl-3',4'-trihydroxy-2'-oxopentyl)-amino-4-oxopyrimidine. Reaction R05048 (STAUR_5156), as in step 3 of reaction sequence 12.
(4) 2,5-Diamino-6-(5'-triphosphoryl-3',4'-trihydroxy-2'-oxopentyl)-amino-4-oxopyrimidine <=> 7,8-Dihydroneopterin 3'-triphosphate. Reaction R04639 (STAUR_5156), as in step 4 of reaction sequence 12.
(5) 7,8-Dihydroneopterin 3'-triphosphate <=> Dihydroneopterin phosphate. Reaction R04638. No gene is listed for this step.
(6) Dihydroneopterin phosphate <=> 7,8-Dihydroneopterin. Reaction R04621. No gene is listed for this step.
Alternative to steps 5-6: 7,8-Dihydroneopterin 3'-triphosphate <=> 7,8-Dihydroneopterin. 7,8-Dihydroneopterin 3'-triphosphate + 3 H2O <=> 7,8-Dihydroneopterin + 3 Orthophosphate (R04620, EC 3.1.3.1). Catalysed by alkaline phosphatase D: STAUR_2154.
(7) 7,8-Dihydroneopterin <=> 6-(Hydroxymethyl)-7,8-dihydropterin. Reaction R03504. No gene is listed for this step.
(8) 6-(Hydroxymethyl)-7,8-dihydropterin <=> 6-Hydroxymethyl-7,8-dihydropterin diphosphate. ATP + 6-(Hydroxymethyl)-7,8-dihydropterin <=> AMP + 6-Hydroxymethyl-7,8-dihydropterin diphosphate (R03503, EC 2.7.6.3). Catalysed by 2-amino-4-hydroxy-6-hydroxymethyldihydropteridine diphosphokinase: folK (STAUR_6594).
(9) From the product of step 7: 6-(Hydroxymethyl)-7,8-dihydropterin <=> Dihydropteroate. 6-(Hydroxymethyl)-7,8-dihydropterin + 4-Aminobenzoate <=> Dihydropteroate + H2O (R03066, EC 2.5.1.15). Catalysed by dihydropteroate synthase: folP (STAUR_4734).
(10) From the product of step 8: 6-Hydroxymethyl-7,8-dihydropterin diphosphate <=> Dihydropteroate. 6-Hydroxymethyl-7,8-dihydropterin diphosphate + 4-Aminobenzoate <=> Diphosphate + Dihydropteroate (R03067, EC 2.5.1.15). Catalysed by dihydropteroate synthase: folP.
(11) Dihydropteroate <=> Dihydrofolate. ATP + Dihydropteroate + L-Glutamate <=> ADP + Orthophosphate + Dihydrofolate (R02237, EC 6.3.2.12, 6.3.2.17). Catalysed by dihydrofolate synthase / folylpolyglutamate synthase: folC (STAUR_3457).
(12) Dihydrofolate <=> Tetrahydrofolate. Tetrahydrofolate + NAD+ <=> Dihydrofolate + NADH + H+ (R00936, EC 1.5.1.3). Catalysed by dihydrofolate reductase: folA (STAUR_6609). Alternatively: Tetrahydrofolate + NADP+ <=> Dihydrofolate + NADPH + H+ (R00939, EC 1.5.1.3). Catalysed by dihydrofolate reductase: folA.

## Reaction sequence 50 (genes listed for only part of it)
(1) GTP <=> 2,5-Diamino-6-(5-phospho-D-ribosylamino)pyrimidin-4(3H)-one. GTP + 4 H2O <=> Formate + 2,5-Diamino-6-(5-phospho-D-ribosylamino)pyrimidin-4(3H)-one + 2 Orthophosphate (R00425, EC 3.5.4.25). Catalysed by GTP cyclohydrolase II: ribA (STAUR_4664); 3,4-dihydroxy 2-butanone 4-phosphate synthase / GTP cyclohydrolase II: STAUR_3121, STAUR_5612.
(2) 2,5-Diamino-6-(5-phospho-D-ribosylamino)pyrimidin-4(3H)-one <=> 5-Amino-6-(5'-phosphoribosylamino)uracil. 2,5-Diamino-6-(5-phospho-D-ribosylamino)pyrimidin-4(3H)-one + H2O <=> 5-Amino-6-(5'-phosphoribosylamino)uracil + Ammonia (R03459, EC 3.5.4.26). Catalysed by diaminohydroxyphosphoribosylaminopyrimidine deaminase / 5-amino-6-(5-phosphoribosylamino)uracil reductase: ribD (STAUR_5614).
(3) 5-Amino-6-(5'-phosphoribosylamino)uracil <=> 5-Amino-6-(5'-phospho-D-ribitylamino)uracil. 5-Amino-6-(5'-phospho-D-ribitylamino)uracil + NADP+ <=> 5-Amino-6-(5'-phosphoribosylamino)uracil + NADPH + H+ (R03458, EC 1.1.1.193). Catalysed by diaminohydroxyphosphoribosylaminopyrimidine deaminase / 5-amino-6-(5-phosphoribosylamino)uracil reductase: ribD.
(4) 5-Amino-6-(5'-phospho-D-ribitylamino)uracil <=> 5-Amino-6-(1-D-ribitylamino)uracil. Reaction R07280. No gene is listed for this step.
(5) New starting compound: D-Ribulose 5-phosphate <=> L-3,4-Dihydroxybutan-2-one 4-phosphate. D-Ribulose 5-phosphate <=> L-3,4-Dihydroxybutan-2-one 4-phosphate + Formate (R07281, EC 4.1.99.12). Catalysed by 3,4-dihydroxy 2-butanone 4-phosphate synthase / GTP cyclohydrolase II: STAUR_3121, STAUR_5612.
(6) 5-Amino-6-(1-D-ribitylamino)uracil + L-3,4-Dihydroxybutan-2-one 4-phosphate <=> 6,7-Dimethyl-8-(D-ribityl)lumazine. 5-Amino-6-(1-D-ribitylamino)uracil + L-3,4-Dihydroxybutan-2-one 4-phosphate <=> 6,7-Dimethyl-8-(D-ribityl)lumazine + 2 H2O + Orthophosphate (R04457, EC 2.5.1.78). Catalysed by 6,7-dimethyl-8-ribityllumazine synthase: ribH (STAUR_5611).
(7) 6,7-Dimethyl-8-(D-ribityl)lumazine <=> Riboflavin. 2 6,7-Dimethyl-8-(D-ribityl)lumazine <=> Riboflavin + 5-Amino-6-(1-D-ribitylamino)uracil (R00066, EC 2.5.1.9). Catalysed by riboflavin synthase: ribE (STAUR_5613).
(8) Riboflavin <=> FMN. ATP + Riboflavin <=> ADP + FMN (R00549, EC 2.7.1.26). Catalysed by riboflavin kinase / FMN adenylyltransferase: ribF (STAUR_6459).
(9) FMN <=> FAD. ATP + FMN <=> Diphosphate + FAD (R00161, EC 2.7.7.2). Catalysed by riboflavin kinase / FMN adenylyltransferase: ribF.

## Reaction sequence 51 (genes listed for only part of it)
(1) L-Methionine <=> S-Adenosyl-L-methionine. Reaction R00177 (metK), as in step 1 of reaction sequence 29.
(2) S-Adenosyl-L-methionine <=> S-Adenosylmethioninamine. Reaction R00178 (speD), as in step 3 of reaction sequence 31.
(3) S-Adenosylmethioninamine <=> 5'-Methylthioadenosine. Reaction R01920 (STAUR_1795), as in step 4 of reaction sequence 31.
(4) 5'-Methylthioadenosine <=> 5-Methylthio-D-ribose. Reaction R01401. No gene is listed for this step.
(5) 5-Methylthio-D-ribose <=> S-Methyl-5-thio-D-ribose 1-phosphate. Reaction R04143. No gene is listed for this step.
Alternative to steps 4-5: 5'-Methylthioadenosine <=> S-Methyl-5-thio-D-ribose 1-phosphate. 5'-Methylthioadenosine + Orthophosphate <=> Adenine + S-Methyl-5-thio-D-ribose 1-phosphate (R01402, EC 2.4.2.28). Catalysed by 5'-methylthioadenosine phosphorylase: mtaP (STAUR_1306); purine-nucleoside/S-methyl-5'-thioadenosine phosphorylase / adenosine deaminase: STAUR_5112.
(6) S-Methyl-5-thio-D-ribose 1-phosphate <=> S-Methyl-5-thio-D-ribulose 1-phosphate (R04420, EC 5.3.1.23). Catalysed by methylthioribose-1-phosphate isomerase: STAUR_1305.
(7) S-Methyl-5-thio-D-ribulose 1-phosphate <=> 2,3-Diketo-5-methylthiopentyl-1-phosphate. S-Methyl-5-thio-D-ribulose 1-phosphate <=> 2,3-Diketo-5-methylthiopentyl-1-phosphate + H2O (R07392, EC 4.2.1.109). Catalysed by methylthioribulose-1-phosphate dehydratase: STAUR_5894.
(8) 2,3-Diketo-5-methylthiopentyl-1-phosphate <=> 2-Hydroxy-3-keto-5-methylthiopentenyl-1-phosphate. Reaction R07393. No gene is listed for this step.
(9) 2-Hydroxy-3-keto-5-methylthiopentenyl-1-phosphate <=> 1,2-Dihydroxy-5-(methylthio)pent-1-en-3-one. Reaction R07394. No gene is listed for this step.
Alternative to steps 8-9: 2,3-Diketo-5-methylthiopentyl-1-phosphate <=> 1,2-Dihydroxy-5-(methylthio)pent-1-en-3-one. 2,3-Diketo-5-methylthiopentyl-1-phosphate + H2O <=> 1,2-Dihydroxy-5-(methylthio)pent-1-en-3-one + Orthophosphate (R07395, EC 3.1.3.77). Catalysed by enolase-phosphatase E1: STAUR_5896.
(10) 1,2-Dihydroxy-5-(methylthio)pent-1-en-3-one <=> 4-Methylthio-2-oxobutanoic acid. 1,2-Dihydroxy-5-(methylthio)pent-1-en-3-one + Oxygen <=> 4-Methylthio-2-oxobutanoic acid + Formate (R07364, EC 1.13.11.54). Catalysed by 1,2-dihydroxy-3-keto-5-methylthiopentene dioxygenase: STAUR_5895.
(11) 4-Methylthio-2-oxobutanoic acid => L-Methionine. Reaction R07396 or R12507. No gene is listed for this step.

## Reaction sequence 52
(1) UDP-N-acetyl-alpha-D-glucosamine <=> UDP-3-O-(3-hydroxytetradecanoyl)-N-acetylglucosamine. (3R)-3-Hydroxytetradecanoyl-[acyl-carrier protein] + UDP-N-acetyl-alpha-D-glucosamine <=> Acyl-carrier protein + UDP-3-O-(3-hydroxytetradecanoyl)-N-acetylglucosamine (R04567, EC 2.3.1.129). Catalysed by UDP-N-acetylglucosamine acyltransferase: lpxA (STAUR_5574).
(2) UDP-3-O-(3-hydroxytetradecanoyl)-N-acetylglucosamine <=> UDP-3-O-(3-hydroxytetradecanoyl)-D-glucosamine. UDP-3-O-(3-hydroxytetradecanoyl)-N-acetylglucosamine + H2O <=> UDP-3-O-(3-hydroxytetradecanoyl)-D-glucosamine + Acetate (R04587, EC 3.5.1.108). Catalysed by UDP-3-O-[3-hydroxymyristoyl] N-acetylglucosamine deacetylase: lpxC (STAUR_5735).

Name of this pathway: Metabolic pathways - Stigmatella aurantiaca
KEGG pathway sur01100
